metacyc:L-lysine biosynthesis III in Escherichia coli K-12
Subsystem of Escherichia coli str. K-12 substr. MG1655 merged with RP_model_1_1 (brsynth/rptools), a genome-scale metabolic model of Escherichia coli K-12. It holds 3 reactions and 5 genes.
The model file names no subsystems; reactions are grouped by the subsystem or pathway that their identifiers have in BiGG, VMH, KEGG or MetaCyc, so a group may be only a fragment of its pathway.

1. R1F73F81, EC 2.7.2.4
   4-phospho-L-aspartate + ADP ⇌ ATP + L-aspartate  (cytoplasm)
   Genes: AK1H_ECOLI or AK2H_ECOLI or AK3_ECOLI

2. RBA7B9632, EC 1.2.1.11
   H(+) + 4-phospho-L-aspartate + NADPH ⇌ L-aspartate 4-semialdehyde + NADP(+) + phosphate  (cytoplasm)
   Genes: DHAS_ECOLI

3. RF617B30E, EC 4.1.1.20
   H(+) + meso-2,6-diaminopimelate → CO2 + L-lysine  (cytoplasm)
   Genes: DCDA_ECOLI

Genes: AK1H_ECOLI, AK2H_ECOLI, AK3_ECOLI, DHAS_ECOLI, DCDA_ECOLI